# De Novo Triacylglycerol Biosynthesis TG(22:0/18:1(11Z)/22:5(7Z,10Z,13Z,16Z,19Z)) (PW154927)

Organism: Bos taurus
Category: Metabolic
Propagated by homology from PW020571

## Description
A triglyceride (TG, triacylglycerol, TAG, or triacylglyceride) is an ester derived from glycerol and three fatty acids. Triglycerides are the main constituents of body fat in humans and other animals, as well as vegetable fat. They are also present in the blood to enable the bidirectional transference of adipose fat and blood glucose from the liver, and are a major component of human skin oils. (Wikipedia) De novo biosynthesis of triglycerides is also known as the phosphatidic acid pathway, and it is mainly associated with the liver and adipose tissue. All membrane-localized enzymes are coloured dark green in the image. First, dihydroxyacetone phosphate (or glycerone phosphate) from glycolysis is used by the cytosolic enzyme glycerol-3-phosphate dehydrogenase [NAD(+)] to synthesize sn-glycerol 3-phosphate. Second, the mitochondrial outer membrane enzyme glycerol-3-phosphate acyltransferase esterifies an acyl-group to the sn-1 position of sn-glycerol 3-phosphate to form 1-acyl-sn-glycerol 3-phosphate (lysophosphatidic acid or LPA). The next three steps are localized to the endoplasmic reticulum membrane. The enzyme 1-acyl-sn-glycerol-3-phosphate acyltransferase converts LPA into phosphatidic acid (1,2-diacyl-sn-glycerol 3-phosphate) by esterifying an acyl-group to the sn-2 position of the glycerol backbone. Next, magnesium-dependent phosphatidate phosphatase catalyzes the conversion of phosphatidic acid into diacylglycerol. Last, the enzyme diacylglycerol O-acyltransferase synthesizes triacylglycerol from diacylglycerol and a fatty acyl-CoA.

## Proteins
Glycerol-3-phosphate dehydrogenase [NAD(+)], cytoplasmic (GPD1, Q5EA88)

## Metabolites
cis-Vaccenoyl-CoA; Clupanodonoyl-CoA; Coenzyme A; DG(22:0/18:1(11Z)/0:0); Dihydroxyacetone phosphate; Docosanoyl-CoA; Glycerol 3-phosphate; Hydrogen Ion; LysoPA(22:0/0:0); NAD; NADH; PA(22:0/18:1(11Z)); Phosphate; TG(22:0/18:1(11Z)/22:5(7Z,10Z,13Z,16Z,19Z)); Water

## Reactions among these elements
1. Dihydroxyacetone phosphate + NADH => Glycerol 3-phosphate + NAD; enzyme: Glycerol-3-phosphate dehydrogenase [NAD(+)], cytoplasmic (GPD1)
2. Docosanoyl-CoA + Glycerol 3-phosphate => Coenzyme A + LysoPA(22:0/0:0); enzyme: Glycerol-3-phosphate acyltransferase (GNPAT)
3. LysoPA(22:0/0:0) + cis-Vaccenoyl-CoA => Coenzyme A + PA(22:0/18:1(11Z)); enzyme: 1-Acyl-sn-glycerol-3-phosphate acyltransferase
4. PA(22:0/18:1(11Z)) + Water => DG(22:0/18:1(11Z)/0:0) + Phosphate; enzyme: Phosphatidate phosphatase
5. DG(22:0/18:1(11Z)/0:0) + Clupanodonoyl-CoA => TG(22:0/18:1(11Z)/22:5(7Z,10Z,13Z,16Z,19Z)) + Coenzyme A; enzyme: Diacylglycerol O-acyltransferase